Fatty acid synthesis in Porphyromonadaceae nov ERR2221378
Subsystem of AGORA2 Porphyromonadaceae nov ERR2221378, a genome-scale metabolic model of Porphyromonadaceae nov ERR2221378, version 2.01. It holds 103 reactions and 12 genes.
Reactions are grouped by the subsystem they have in other AGORA2 strains.

1. enoyl-[acyl-carrier-protein] reductase (NADH) (n-C10:0), EC 1.3.1.9
   H+ + NADH + trans-Dec-2-enoyl-[acyl-carrier protein] -> Decanoyl-ACP (n-C10:0ACP) + NAD+  (cytoplasm)
   Genes: ERR2221378.contigs.RAST.CDS.879

2. 3-oxoacyl-[acyl-carrier-protein] synthase (n-C12:0), EC 2.3.1.41
   Decanoyl-ACP (n-C10:0ACP) + H+ + Malonyl-[acyl-carrier protein] -> 3-Oxododecanoyl-[acyl-carrier protein] + acyl carrier protein + CO2  (cytoplasm)
   Genes: (ERR2221378.contigs.RAST.CDS.2701 or ERR2221378.contigs.RAST.CDS.1728 or ERR2221378.contigs.RAST.CDS.1012) and ERR2221378.contigs.RAST.CDS.2890

3. 3-oxoacyl-[acyl-carrier-protein] reductase (n-C12:0), EC 1.1.1.100
   3-Oxododecanoyl-[acyl-carrier protein] + H+ + NADPH <-> (R)-3-Hydroxydodecanoyl-[acyl-carrier protein] + NADP+  (cytoplasm)
   Genes: ERR2221378.contigs.RAST.CDS.1011 or ERR2221378.contigs.RAST.CDS.250

4. Fatty-acyl-ACP synthase (n-C14:0ACP), reversed
   acyl carrier protein + CO2 + H2O + Myristoyl-ACP (n-C14:0ACP) + 2 NADP+ -> Dodecanoyl-ACP (n-C12:0ACP) + 3 H+ + Malonyl-[acyl-carrier protein] + 2 NADPH  (cytoplasm)

5. 3-oxoacyl-[acyl-carrier-protein] synthase (n-C14:0), EC 2.3.1.41
   Dodecanoyl-ACP (n-C12:0ACP) + H+ + Malonyl-[acyl-carrier protein] -> 3-Oxotetradecanoyl-[acyl-carrier protein] + acyl carrier protein + CO2  (cytoplasm)
   Genes: (ERR2221378.contigs.RAST.CDS.1728 or ERR2221378.contigs.RAST.CDS.1012 or ERR2221378.contigs.RAST.CDS.2701) and ERR2221378.contigs.RAST.CDS.2890

6. 3-oxoacyl-[acyl-carrier-protein] reductase (n-C14:0), EC 1.1.1.100
   3-Oxotetradecanoyl-[acyl-carrier protein] + H+ + NADPH <-> (R)-3-Hydroxytetradecanoyl-[acyl-carrier protein] + NADP+  (cytoplasm)
   Genes: ERR2221378.contigs.RAST.CDS.1011 or ERR2221378.contigs.RAST.CDS.250

7. 3-oxoacyl-[acyl-carrier-protein] synthase (n-C10:0), EC 2.3.1.41
   H+ + Malonyl-[acyl-carrier protein] + Octanoyl-ACP (n-C8:0ACP) -> 3-Oxodecanoyl-[acyl-carrier protein] + acyl carrier protein + CO2  (cytoplasm)
   Genes: ERR2221378.contigs.RAST.CDS.2890 and (ERR2221378.contigs.RAST.CDS.1728 or ERR2221378.contigs.RAST.CDS.1012 or ERR2221378.contigs.RAST.CDS.2701)

8. 3-oxoacyl-[acyl-carrier-protein] reductase (n-C10:0), EC 1.1.1.100
   3-Oxodecanoyl-[acyl-carrier protein] + H+ + NADPH <-> (R)-3-Hydroxydecanoyl-[acyl-carrier protein] + NADP+  (cytoplasm)
   Genes: ERR2221378.contigs.RAST.CDS.1011 or ERR2221378.contigs.RAST.CDS.250

9. 10-methyl-undecanoyl-ACPmalonyl-[acyl-carrier-protein] C-acyltransferase (decarboxylating), EC 2.3.1.41
   10-methyl-undecanoyl-ACP + H+ + Malonyl-[acyl-carrier protein] -> 12-methyl-3-oxo-tridecanoyl-ACP + acyl carrier protein + CO2  (cytoplasm)
   Genes: (ERR2221378.contigs.RAST.CDS.2701 or ERR2221378.contigs.RAST.CDS.1012 or ERR2221378.contigs.RAST.CDS.1728) and ERR2221378.contigs.RAST.CDS.2890

10. 12-methyl-3-oxo-tridecanoyl-ACPNADP+ oxidoreductase, EC 1.1.1.100
   12-methyl-3-oxo-tridecanoyl-ACP + H+ + NADPH <-> 12-methyl-3-hydroxy-tridecanoyl-ACP + NADP+  (cytoplasm)
   Genes: ERR2221378.contigs.RAST.CDS.1011 or ERR2221378.contigs.RAST.CDS.250

11. 10-methyl-dodecanoyl-ACPmalonyl-[acyl-carrier-protein] C-acyltransferase (decarboxylating), EC 2.3.1.41
   10-methyl-dodecanoyl-ACP + H+ + Malonyl-[acyl-carrier protein] -> 12-methyl-3-oxo-tetra-decanoyl-ACP + acyl carrier protein + CO2  (cytoplasm)
   Genes: (ERR2221378.contigs.RAST.CDS.1012 or ERR2221378.contigs.RAST.CDS.1728 or ERR2221378.contigs.RAST.CDS.2701) and ERR2221378.contigs.RAST.CDS.2890

12. 12-methyl-3-oxo-tetra-decanoyl-ACPNADP+ oxidoreductase, EC 1.1.1.100
   12-methyl-3-oxo-tetra-decanoyl-ACP + H+ + NADPH <-> 12-methyl-3-hydroxy-tetra-decanoyl-ACP + NADP+  (cytoplasm)
   Genes: ERR2221378.contigs.RAST.CDS.250 or ERR2221378.contigs.RAST.CDS.1011

13. 12-methyl-3-hydroxy-tetra-decanoyl-ACP hydro-lyase, EC 4.2.1.59
   12-methyl-3-hydroxy-tetra-decanoyl-ACP -> 12-methyl-trans-tetra-dec-2-enoyl-ACP + H2O  (cytoplasm)

14. 12-methyl-trans-tetra-dec-2-enoyl-ACPNAD+ oxidoreductase (A-specific), EC 1.3.1.9
   12-methyl-trans-tetra-dec-2-enoyl-ACP + H+ + NADH -> 12-methyl-tetra-decanoyl-ACP + NAD+  (cytoplasm)
   Genes: ERR2221378.contigs.RAST.CDS.879

15. 12-methyl-tetra-decanoyl-ACPmalonyl-[acyl-carrier-protein] C-acyltransferase (decarboxylating), EC 2.3.1.41
   12-methyl-tetra-decanoyl-ACP + H+ + Malonyl-[acyl-carrier protein] -> 14-methyl-3-oxo-hexa-decanoyl-ACP + acyl carrier protein + CO2  (cytoplasm)
   Genes: (ERR2221378.contigs.RAST.CDS.1012 or ERR2221378.contigs.RAST.CDS.1728 or ERR2221378.contigs.RAST.CDS.2701) and ERR2221378.contigs.RAST.CDS.2890

16. 14-methyl-3-oxo-hexa-decanoyl-ACPNADP+ oxidoreductase, EC 1.1.1.100
   14-methyl-3-oxo-hexa-decanoyl-ACP + H+ + NADPH <-> 14-methyl-3-hydroxy-hexa-decanoyl-ACP + NADP+  (cytoplasm)
   Genes: ERR2221378.contigs.RAST.CDS.250 or ERR2221378.contigs.RAST.CDS.1011

17. 14-methyl-3-hydroxy-hexa-decanoyl-ACP hydro-lyase, EC 4.2.1.59
   14-methyl-3-hydroxy-hexa-decanoyl-ACP -> 14-methyl-trans-hexa-dec-2-enoyl-ACP + H2O  (cytoplasm)

18. 14-methyl-trans-hexa-dec-2-enoyl-ACPNAD+ oxidoreductase (A-specific), EC 1.3.1.9
   14-methyl-trans-hexa-dec-2-enoyl-ACP + H+ + NADH -> 14-methyl-hexa-decanoyl-ACP + NAD+  (cytoplasm)
   Genes: ERR2221378.contigs.RAST.CDS.879

19. 11-methyl-dodecanoyl-ACPmalonyl-[acyl-carrier-protein] C-acyltransferase (decarboxylating), EC 2.3.1.41
   11-methyl-dodecanoyl-ACP + H+ + Malonyl-[acyl-carrier protein] -> 13-methyl-3-oxo-tetra-decanoyl-ACP + acyl carrier protein + CO2  (cytoplasm)
   Genes: ERR2221378.contigs.RAST.CDS.2890 and (ERR2221378.contigs.RAST.CDS.1012 or ERR2221378.contigs.RAST.CDS.1728 or ERR2221378.contigs.RAST.CDS.2701)

20. 13-methyl-3-oxo-tetra-decanoyl-ACPNADP+ oxidoreductase, EC 1.1.1.100
   13-methyl-3-oxo-tetra-decanoyl-ACP + H+ + NADPH <-> 13-methyl-3-hydroxy-tetra-decanoyl-ACP + NADP+  (cytoplasm)
   Genes: ERR2221378.contigs.RAST.CDS.250 or ERR2221378.contigs.RAST.CDS.1011

21. 13-methyl-3-hydroxy-tetra-decanoyl-ACP hydro-lyase, EC 4.2.1.59
   13-methyl-3-hydroxy-tetra-decanoyl-ACP -> 13-methyl-trans-tetra-dec-2-enoyl-ACP + H2O  (cytoplasm)

22. 13-methyl-trans-tetra-dec-2-enoyl-ACPNAD+ oxidoreductase (A-specific), EC 1.3.1.9
   13-methyl-trans-tetra-dec-2-enoyl-ACP + H+ + NADH -> 13-methyl-tetra-decanoyl-ACP + NAD+  (cytoplasm)
   Genes: ERR2221378.contigs.RAST.CDS.879

23. 13-methyl-tetra-decanoyl-ACPmalonyl-[acyl-carrier-protein] C-acyltransferase (decarboxylating), EC 2.3.1.41
   13-methyl-tetra-decanoyl-ACP + H+ + Malonyl-[acyl-carrier protein] -> 15-methyl-3-oxo-hexa-decanoyl-ACP + acyl carrier protein + CO2  (cytoplasm)
   Genes: ERR2221378.contigs.RAST.CDS.2890 and (ERR2221378.contigs.RAST.CDS.2701 or ERR2221378.contigs.RAST.CDS.1012 or ERR2221378.contigs.RAST.CDS.1728)

24. 15-methyl-3-oxo-hexa-decanoyl-ACPNADP+ oxidoreductase, EC 1.1.1.100
   15-methyl-3-oxo-hexa-decanoyl-ACP + H+ + NADPH <-> 15-methyl-3-hydroxy-hexa-decanoyl-ACP + NADP+  (cytoplasm)
   Genes: ERR2221378.contigs.RAST.CDS.1011 or ERR2221378.contigs.RAST.CDS.250

25. 15-methyl-3-hydroxy-hexa-decanoyl-ACP hydro-lyase, EC 4.2.1.59
   15-methyl-3-hydroxy-hexa-decanoyl-ACP -> 15-methyl-trans-hexa-dec-2-enoyl-ACP + H2O  (cytoplasm)

26. 15-methyl-trans-hexa-dec-2-enoyl-ACPNAD+ oxidoreductase (A-specific), EC 1.3.1.9
   15-methyl-trans-hexa-dec-2-enoyl-ACP + H+ + NADH -> 15-methyl-hexa-decanoyl-ACP + NAD+  (cytoplasm)
   Genes: ERR2221378.contigs.RAST.CDS.879

27. 12-methyl-tridecanoyl-ACPmalonyl-[acyl-carrier-protein] C-acyltransferase (decarboxylating), EC 2.3.1.41
   12-methyl-tridecanoyl-ACP + H+ + Malonyl-[acyl-carrier protein] -> 14-methyl-3-oxo-pentadecanoyl-ACP + acyl carrier protein + CO2  (cytoplasm)
   Genes: ERR2221378.contigs.RAST.CDS.2890 and (ERR2221378.contigs.RAST.CDS.2701 or ERR2221378.contigs.RAST.CDS.1012 or ERR2221378.contigs.RAST.CDS.1728)

28. 14-methyl-3-oxo-pentadecanoyl-ACPNADP+ oxidoreductase, EC 1.1.1.100
   14-methyl-3-oxo-pentadecanoyl-ACP + H+ + NADPH <-> 14-methyl-3-hydroxy-pentadecanoyl-ACP + NADP+  (cytoplasm)
   Genes: ERR2221378.contigs.RAST.CDS.1011 or ERR2221378.contigs.RAST.CDS.250

29. 3-oxoacyl-[acyl-carrier-protein] synthase (n-C16:0), EC 2.3.1.41
   H+ + Malonyl-[acyl-carrier protein] + Myristoyl-ACP (n-C14:0ACP) -> 3-Oxohexadecanoyl-[acyl-carrier protein] + acyl carrier protein + CO2  (cytoplasm)
   Genes: ERR2221378.contigs.RAST.CDS.2890 and (ERR2221378.contigs.RAST.CDS.1728 or ERR2221378.contigs.RAST.CDS.1012 or ERR2221378.contigs.RAST.CDS.2701)

30. 3-oxoacyl-[acyl-carrier-protein] reductase (n-C16:0), EC 1.1.1.100
   3-Oxohexadecanoyl-[acyl-carrier protein] + H+ + NADPH <-> R-3-hydroxypalmitoyl-[acyl-carrier protein] + NADP+  (cytoplasm)
   Genes: ERR2221378.contigs.RAST.CDS.1011 or ERR2221378.contigs.RAST.CDS.250

31. 3-oxoacyl-[acyl-carrier-protein] synthase (n-C18:0), EC 2.3.1.41
   H+ + Malonyl-[acyl-carrier protein] + Palmitoyl-ACP (n-C16:0ACP) -> 3-Oxooctadecanoyl-[acyl-carrier protein] + acyl carrier protein + CO2  (cytoplasm)
   Genes: ERR2221378.contigs.RAST.CDS.2890 and (ERR2221378.contigs.RAST.CDS.2701 or ERR2221378.contigs.RAST.CDS.1012 or ERR2221378.contigs.RAST.CDS.1728)

32. 3-oxoacyl-[acyl-carrier-protein] reductase (n-C18:0), EC 1.1.1.100
   3-Oxooctadecanoyl-[acyl-carrier protein] + H+ + NADPH <-> (R)-3-Hydroxyoctadecanoyl-[acyl-carrier protein] + NADP+  (cytoplasm)
   Genes: ERR2221378.contigs.RAST.CDS.1011 or ERR2221378.contigs.RAST.CDS.250

33. 2-methylpropionyl-ACPmalonyl-[acyl-carrier-protein] C-acyltransferase (decarboxylating), EC 2.3.1.41
   2-methylpropionyl-ACP,isobutyryl-ACP + H+ + Malonyl-[acyl-carrier protein] -> 4-methyl-3-oxo-pentanoyl-ACP + acyl carrier protein + CO2  (cytoplasm)
   Genes: ERR2221378.contigs.RAST.CDS.2890 and (ERR2221378.contigs.RAST.CDS.2701 or ERR2221378.contigs.RAST.CDS.1728 or ERR2221378.contigs.RAST.CDS.1012)

34. 4-methyl-3-oxo-pentanoyl-ACPNADP+ oxidoreductase, EC 1.1.1.100
   4-methyl-3-oxo-pentanoyl-ACP + H+ + NADPH <-> 4-methyl-3-hydroxy-pentanoyl-ACP + NADP+  (cytoplasm)
   Genes: ERR2221378.contigs.RAST.CDS.1011 or ERR2221378.contigs.RAST.CDS.250

35. 3-methylbutanoyl-ACPmalonyl-[acyl-carrier-protein] C-acyltransferase (decarboxylating), EC 2.3.1.41
   3-methylbutanoyl-ACP,isovaleryl-ACP + H+ + Malonyl-[acyl-carrier protein] -> 5-methyl-3-oxo-hexanoyl-ACP + acyl carrier protein + CO2  (cytoplasm)
   Genes: (ERR2221378.contigs.RAST.CDS.1728 or ERR2221378.contigs.RAST.CDS.1012 or ERR2221378.contigs.RAST.CDS.2701) and ERR2221378.contigs.RAST.CDS.2890

36. 5-methyl-3-oxo-hexanoyl-ACPNADP+ oxidoreductase, EC 1.1.1.100
   5-methyl-3-oxo-hexanoyl-ACP + H+ + NADPH <-> 5-methyl-3-hydroxy-hexanoyl-ACP + NADP+  (cytoplasm)
   Genes: ERR2221378.contigs.RAST.CDS.1011 or ERR2221378.contigs.RAST.CDS.250

37. 5-methyl-3-hydroxy-hexanoyl-ACP hydro-lyase, EC 4.2.1.59
   5-methyl-3-hydroxy-hexanoyl-ACP -> 5-methyl-trans-hex-2-enoyl-ACP + H2O  (cytoplasm)

38. 5-methyl-trans-hex-2-enoyl-ACPNAD+ oxidoreductase (A-specific), EC 1.3.1.9
   5-methyl-trans-hex-2-enoyl-ACP + H+ + NADH -> 5-methyl-hexanoyl-ACP + NAD+  (cytoplasm)
   Genes: ERR2221378.contigs.RAST.CDS.879

39. 5-methyl-hexanoyl-ACPmalonyl-[acyl-carrier-protein] C-acyltransferase (decarboxylating), EC 2.3.1.41
   5-methyl-hexanoyl-ACP + H+ + Malonyl-[acyl-carrier protein] -> 7-methyl-3-oxo-octanoyl-ACP + acyl carrier protein + CO2  (cytoplasm)
   Genes: ERR2221378.contigs.RAST.CDS.2890 and (ERR2221378.contigs.RAST.CDS.2701 or ERR2221378.contigs.RAST.CDS.1728 or ERR2221378.contigs.RAST.CDS.1012)

40. 7-methyl-3-oxo-octanoyl-ACPNADP+ oxidoreductase, EC 1.1.1.100
   7-methyl-3-oxo-octanoyl-ACP + H+ + NADPH <-> 7-methyl-3-hydroxy-octanoyl-ACP + NADP+  (cytoplasm)
   Genes: ERR2221378.contigs.RAST.CDS.1011 or ERR2221378.contigs.RAST.CDS.250

41. 7-methyl-3-hydroxy-octanoyl-ACP hydro-lyase, EC 4.2.1.59
   7-methyl-3-hydroxy-octanoyl-ACP -> 7-methyl-trans-oct-2-enoyl-ACP + H2O  (cytoplasm)

42. 7-methyl-trans-oct-2-enoyl-ACPNAD+ oxidoreductase (A-specific), EC 1.3.1.9
   7-methyl-trans-oct-2-enoyl-ACP + H+ + NADH -> 7-methyl-octanoyl-ACP + NAD+  (cytoplasm)
   Genes: ERR2221378.contigs.RAST.CDS.879

43. 7-methyl-octanoyl-ACPmalonyl-[acyl-carrier-protein] C-acyltransferase (decarboxylating), EC 2.3.1.41
   7-methyl-octanoyl-ACP + H+ + Malonyl-[acyl-carrier protein] -> 9-methyl-3-oxo-decanoyl-ACP + acyl carrier protein + CO2  (cytoplasm)
   Genes: ERR2221378.contigs.RAST.CDS.2890 and (ERR2221378.contigs.RAST.CDS.1728 or ERR2221378.contigs.RAST.CDS.1012 or ERR2221378.contigs.RAST.CDS.2701)

44. 9-methyl-3-oxo-decanoyl-ACPNADP+ oxidoreductase, EC 1.1.1.100
   9-methyl-3-oxo-decanoyl-ACP + H+ + NADPH <-> 9-methyl-3-hydroxy-decanoyl-ACP + NADP+  (cytoplasm)
   Genes: ERR2221378.contigs.RAST.CDS.250 or ERR2221378.contigs.RAST.CDS.1011

45. 9-methyl-3-hydroxy-decanoyl-ACP hydro-lyase, EC 4.2.1.59
   9-methyl-3-hydroxy-decanoyl-ACP -> 9-methyl-trans-dec-2-enoyl-ACP + H2O  (cytoplasm)

46. 9-methyl-trans-dec-2-enoyl-ACPNAD+ oxidoreductase (A-specific), EC 1.3.1.9
   9-methyl-trans-dec-2-enoyl-ACP + H+ + NADH -> 9-methyl-decanoyl-ACP + NAD+  (cytoplasm)
   Genes: ERR2221378.contigs.RAST.CDS.879

47. 9-methyl-decanoyl-ACPmalonyl-[acyl-carrier-protein] C-acyltransferase (decarboxylating), EC 2.3.1.41
   9-methyl-decanoyl-ACP + H+ + Malonyl-[acyl-carrier protein] -> 11-methyl-3-oxo-dodecanoyl-ACP + acyl carrier protein + CO2  (cytoplasm)
   Genes: ERR2221378.contigs.RAST.CDS.2890 and (ERR2221378.contigs.RAST.CDS.1728 or ERR2221378.contigs.RAST.CDS.1012 or ERR2221378.contigs.RAST.CDS.2701)

48. 11-methyl-3-oxo-dodecanoyl-ACPNADP+ oxidoreductase, EC 1.1.1.100
   11-methyl-3-oxo-dodecanoyl-ACP + H+ + NADPH <-> 11-methyl-3-hydroxy-dodecanoyl-ACP + NADP+  (cytoplasm)
   Genes: ERR2221378.contigs.RAST.CDS.1011 or ERR2221378.contigs.RAST.CDS.250

49. 11-methyl-3-hydroxy-dodecanoyl-ACP hydro-lyase, EC 4.2.1.59
   11-methyl-3-hydroxy-dodecanoyl-ACP -> 11-methyl-trans-dodec-2-enoyl-ACP + H2O  (cytoplasm)

50. 11-methyl-trans-dodec-2-enoyl-ACPNAD+ oxidoreductase (A-specific), EC 1.3.1.9
   11-methyl-trans-dodec-2-enoyl-ACP + H+ + NADH -> 11-methyl-dodecanoyl-ACP + NAD+  (cytoplasm)
   Genes: ERR2221378.contigs.RAST.CDS.879

51. 4-methyl-3-oxo-hexanoyl-ACPmalonyl-[acyl-carrier-protein] C-acyltransferase (decarboxylating), EC 2.3.1.41
   2-methylbutanoyl-ACP,2-methylbutyryl-ACP + H+ + Malonyl-[acyl-carrier protein] -> 4-methyl-3-oxo-hexanoyl-ACP + acyl carrier protein + CO2  (cytoplasm)
   Genes: (ERR2221378.contigs.RAST.CDS.1012 or ERR2221378.contigs.RAST.CDS.1728 or ERR2221378.contigs.RAST.CDS.2701) and ERR2221378.contigs.RAST.CDS.2890

52. 4-methyl-3-oxo-hexanoyl-ACPNADP+ oxidoreductase, EC 1.1.1.100
   4-methyl-3-oxo-hexanoyl-ACP + H+ + NADPH <-> 4-methyl-3-hydroxy-hexanoyl-ACP + NADP+  (cytoplasm)
   Genes: ERR2221378.contigs.RAST.CDS.1011 or ERR2221378.contigs.RAST.CDS.250

53. 4-methyl-3-hydroxy-hexanoyl-ACP hydro-lyase, EC 4.2.1.59
   4-methyl-3-hydroxy-hexanoyl-ACP -> 4-methyl-trans-hex-2-enoyl-ACP + H2O  (cytoplasm)

54. 4-methyl-trans-hex-2-enoyl-ACPNAD+ oxidoreductase (A-specific), EC 1.3.1.9
   4-methyl-trans-hex-2-enoyl-ACP + H+ + NADH -> 4-methyl-hexanoyl-ACP + NAD+  (cytoplasm)
   Genes: ERR2221378.contigs.RAST.CDS.879

55. 4-methyl-hexanoyl-ACPmalonyl-[acyl-carrier-protein] C-acyltransferase (decarboxylating), EC 2.3.1.41
   4-methyl-hexanoyl-ACP + H+ + Malonyl-[acyl-carrier protein] -> 6-methyl-3-oxo-octanoyl-ACP + acyl carrier protein + CO2  (cytoplasm)
   Genes: (ERR2221378.contigs.RAST.CDS.2701 or ERR2221378.contigs.RAST.CDS.1728 or ERR2221378.contigs.RAST.CDS.1012) and ERR2221378.contigs.RAST.CDS.2890

56. 6-methyl-3-oxo-octanoyl-ACPNADP+ oxidoreductase, EC 1.1.1.100
   6-methyl-3-oxo-octanoyl-ACP + H+ + NADPH <-> 6-methyl-3-hydroxy-octanoyl-ACP + NADP+  (cytoplasm)
   Genes: ERR2221378.contigs.RAST.CDS.250 or ERR2221378.contigs.RAST.CDS.1011

57. 6-methyl-3-hydroxy-octanoyl-ACP hydro-lyase, EC 4.2.1.59
   6-methyl-3-hydroxy-octanoyl-ACP -> 6-methyl-trans-oct-2-enoyl-ACP + H2O  (cytoplasm)

58. 6-methyl-trans-oct-2-enoyl-ACPNAD+ oxidoreductase (A-specific), EC 1.3.1.9
   6-methyl-trans-oct-2-enoyl-ACP + H+ + NADH -> 6-methyl-octanoyl-ACP + NAD+  (cytoplasm)
   Genes: ERR2221378.contigs.RAST.CDS.879

59. 6-methyl-octanoyl-ACPmalonyl-[acyl-carrier-protein] C-acyltransferase (decarboxylating), EC 2.3.1.41
   6-methyl-octanoyl-ACP + H+ + Malonyl-[acyl-carrier protein] -> 8-methyl-3-oxo-decanoyl-ACP + acyl carrier protein + CO2  (cytoplasm)
   Genes: ERR2221378.contigs.RAST.CDS.2890 and (ERR2221378.contigs.RAST.CDS.1012 or ERR2221378.contigs.RAST.CDS.1728 or ERR2221378.contigs.RAST.CDS.2701)

60. 8-methyl-3-oxo-decanoyl-ACPNADP+ oxidoreductase, EC 1.1.1.100
   8-methyl-3-oxo-decanoyl-ACP + H+ + NADPH <-> 8-methyl-3-hydroxy-decanoyl-ACP + NADP+  (cytoplasm)
   Genes: ERR2221378.contigs.RAST.CDS.1011 or ERR2221378.contigs.RAST.CDS.250

61. 8-methyl-3-hydroxy-decanoyl-ACP hydro-lyase, EC 4.2.1.59
   8-methyl-3-hydroxy-decanoyl-ACP -> 8-methyl-trans-dec-2-enoyl-ACP + H2O  (cytoplasm)

62. 8-methyl-trans-dec-2-enoyl-ACPNAD+ oxidoreductase (A-specific), EC 1.3.1.9
   8-methyl-trans-dec-2-enoyl-ACP + H+ + NADH -> 8-methyl-decanoyl-ACP + NAD+  (cytoplasm)
   Genes: ERR2221378.contigs.RAST.CDS.879

63. 8-methyl-decanoyl-ACPmalonyl-[acyl-carrier-protein] C-acyltransferase (decarboxylating), EC 2.3.1.41
   8-methyl-decanoyl-ACP + H+ + Malonyl-[acyl-carrier protein] -> 10-methyl-3-oxo-dodecanoyl-ACP + acyl carrier protein + CO2  (cytoplasm)
   Genes: (ERR2221378.contigs.RAST.CDS.1728 or ERR2221378.contigs.RAST.CDS.1012 or ERR2221378.contigs.RAST.CDS.2701) and ERR2221378.contigs.RAST.CDS.2890

64. 10-methyl-3-oxo-dodecanoyl-ACPNADP+ oxidoreductase, EC 1.1.1.100
   10-methyl-3-oxo-dodecanoyl-ACP + H+ + NADPH <-> 10-methyl-3-hydroxy-dodecanoyl-ACP + NADP+  (cytoplasm)
   Genes: ERR2221378.contigs.RAST.CDS.1011 or ERR2221378.contigs.RAST.CDS.250

65. 10-methyl-3-hydroxy-dodecanoyl-ACP hydro-lyase, EC 4.2.1.59
   10-methyl-3-hydroxy-dodecanoyl-ACP -> 10-methyl-trans-dodec-2-enoyl-ACP + H2O  (cytoplasm)

66. 10-methyl-trans-dodec-2-enoyl-ACPNAD+ oxidoreductase (A-specific), EC 1.3.1.9
   10-methyl-trans-dodec-2-enoyl-ACP + H+ + NADH -> 10-methyl-dodecanoyl-ACP + NAD+  (cytoplasm)
   Genes: ERR2221378.contigs.RAST.CDS.879

67. 4-methyl-pentanoyl-ACPmalonyl-[acyl-carrier-protein] C-acyltransferase (decarboxylating), EC 2.3.1.41
   4-methyl-pentanoyl-ACP + H+ + Malonyl-[acyl-carrier protein] -> 6-methyl-3-oxo-heptanoyl-ACP + acyl carrier protein + CO2  (cytoplasm)
   Genes: (ERR2221378.contigs.RAST.CDS.1012 or ERR2221378.contigs.RAST.CDS.1728 or ERR2221378.contigs.RAST.CDS.2701) and ERR2221378.contigs.RAST.CDS.2890

68. 6-methyl-3-oxo-heptanoyl-ACPNADP+ oxidoreductase, EC 1.1.1.100
   6-methyl-3-oxo-heptanoyl-ACP + H+ + NADPH <-> 6-methyl-3-hydroxy-heptanoyl-ACP + NADP+  (cytoplasm)
   Genes: ERR2221378.contigs.RAST.CDS.250 or ERR2221378.contigs.RAST.CDS.1011

69. 3-oxoacyl-[acyl-carrier-protein] synthase (n-C6:0), EC 2.3.1.41
   Butyryl-ACP (n-C4:0ACP) + H+ + Malonyl-[acyl-carrier protein] -> 3-Oxohexanoyl-[acyl-carrier protein] + acyl carrier protein + CO2  (cytoplasm)
   Genes: ERR2221378.contigs.RAST.CDS.2890 and (ERR2221378.contigs.RAST.CDS.1728 or ERR2221378.contigs.RAST.CDS.1012 or ERR2221378.contigs.RAST.CDS.2701)

70. 3-oxoacyl-[acyl-carrier-protein] reductase (n-C6:0), EC 1.1.1.100
   3-Oxohexanoyl-[acyl-carrier protein] + H+ + NADPH <-> (R)-3-Hydroxyhexanoyl-[acyl-carrier protein] + NADP+  (cytoplasm)
   Genes: ERR2221378.contigs.RAST.CDS.1011 or ERR2221378.contigs.RAST.CDS.250

71. 6-methyl-heptanoyl-ACPmalonyl-[acyl-carrier-protein] C-acyltransferase (decarboxylating), EC 2.3.1.41
   6-methyl-heptanoyl-ACP + H+ + Malonyl-[acyl-carrier protein] -> 8-methyl-3-oxo-nonanoyl-ACP + acyl carrier protein + CO2  (cytoplasm)
   Genes: ERR2221378.contigs.RAST.CDS.2890 and (ERR2221378.contigs.RAST.CDS.2701 or ERR2221378.contigs.RAST.CDS.1012 or ERR2221378.contigs.RAST.CDS.1728)

72. 8-methyl-3-oxo-nonanoyl-ACPNADP+ oxidoreductase, EC 1.1.1.100
   8-methyl-3-oxo-nonanoyl-ACP + H+ + NADPH <-> 8-methyl-3-hydroxy-nonanoyl-ACP + NADP+  (cytoplasm)
   Genes: ERR2221378.contigs.RAST.CDS.1011 or ERR2221378.contigs.RAST.CDS.250

73. 3-oxoacyl-[acyl-carrier-protein] synthase (n-C8:0), EC 2.3.1.41
   H+ + Hexanoyl-ACP (n-C6:0ACP) + Malonyl-[acyl-carrier protein] -> 3-Oxooctanoyl-[acyl-carrier protein] + acyl carrier protein + CO2  (cytoplasm)
   Genes: ERR2221378.contigs.RAST.CDS.2890 and (ERR2221378.contigs.RAST.CDS.1012 or ERR2221378.contigs.RAST.CDS.1728 or ERR2221378.contigs.RAST.CDS.2701)

74. 3-oxoacyl-[acyl-carrier-protein] reductase (n-C8:0), EC 1.1.1.100
   3-Oxooctanoyl-[acyl-carrier protein] + H+ + NADPH <-> (R)-3-Hydroxyoctanoyl-[acyl-carrier protein] + NADP+  (cytoplasm)
   Genes: ERR2221378.contigs.RAST.CDS.250 or ERR2221378.contigs.RAST.CDS.1011

75. 8-methyl-nonanoyl-ACPmalonyl-[acyl-carrier-protein] C-acyltransferase (decarboxylating), EC 2.3.1.41
   8-methyl-nonanoyl-ACP + H+ + Malonyl-[acyl-carrier protein] -> 10-methyl-3-oxo-undecanoyl-ACP + acyl carrier protein + CO2  (cytoplasm)
   Genes: (ERR2221378.contigs.RAST.CDS.1012 or ERR2221378.contigs.RAST.CDS.1728 or ERR2221378.contigs.RAST.CDS.2701) and ERR2221378.contigs.RAST.CDS.2890

76. 10-methyl-3-oxo-undecanoyl-ACPNADP+ oxidoreductase, EC 1.1.1.100
   10-methyl-3-oxo-undecanoyl-ACP + H+ + NADPH <-> 10-methyl-3-hydroxy-undecanoyl-ACP + NADP+  (cytoplasm)
   Genes: ERR2221378.contigs.RAST.CDS.250 or ERR2221378.contigs.RAST.CDS.1011

77. beta-ketoacyl-ACP synthase, EC 2.3.1.41
   Acetyl-ACP + H+ + Malonyl-[acyl-carrier protein] -> acyl carrier protein + Acetoacetyl-ACP + CO2  (cytoplasm)
   Genes: (ERR2221378.contigs.RAST.CDS.1728 or ERR2221378.contigs.RAST.CDS.1012 or ERR2221378.contigs.RAST.CDS.2701) and ERR2221378.contigs.RAST.CDS.2890

78. 3-oxoacyl-[acyl-carrier-protein] reductase (n-C4:0), EC 1.1.1.100
   Acetoacetyl-ACP + H+ + NADPH <-> (3R)-3-Hydroxyacyl-[acyl-carrier protein] + NADP+  (cytoplasm)
   Genes: ERR2221378.contigs.RAST.CDS.250 or ERR2221378.contigs.RAST.CDS.1011

79. 10-methyl-trans-undec-2-enoyl-ACPNAD+ oxidoreductase (A-specific), EC 1.3.1.9
   10-methyl-trans-undec-2-enoyl-ACP + H+ + NADH -> 10-methyl-undecanoyl-ACP + NAD+  (cytoplasm)
   Genes: ERR2221378.contigs.RAST.CDS.879

80. enoyl-[acyl-carrier-protein] reductase (NADH) (n-C12:0), EC 1.3.1.9
   H+ + NADH + trans-Dodec-2-enoyl-[acyl-carrier protein] -> Dodecanoyl-ACP (n-C12:0ACP) + NAD+  (cytoplasm)
   Genes: ERR2221378.contigs.RAST.CDS.879

81. 12-methyl-trans-tridec-2-enoyl-ACPNAD+ oxidoreductase (A-specific), EC 1.3.1.9
   12-methyl-trans-tridec-2-enoyl-ACP + H+ + NADH -> 12-methyl-tridecanoyl-ACP + NAD+  (cytoplasm)
   Genes: ERR2221378.contigs.RAST.CDS.879

82. enoyl-[acyl-carrier-protein] reductase (NADH) (n-C14:0), EC 1.3.1.9
   H+ + NADH + trans-Tetradec-2-enoyl-[acyl-carrier protein] -> Myristoyl-ACP (n-C14:0ACP) + NAD+  (cytoplasm)
   Genes: ERR2221378.contigs.RAST.CDS.879

83. 14-methyl-trans-pentadec-2-enoyl-ACPNAD+ oxidoreductase (A-specific), EC 1.3.1.9
   14-methyl-trans-pentadec-2-enoyl-ACP + H+ + NADH -> 14-methyl-pentadecanoyl-ACP + NAD+  (cytoplasm)
   Genes: ERR2221378.contigs.RAST.CDS.879

84. enoyl-[acyl-carrier-protein] reductase (NADH) (n-C16:0), EC 1.3.1.9
   H+ + NADH + trans-Hexadec-2-enoyl-[acyl-carrier protein] -> NAD+ + Palmitoyl-ACP (n-C16:0ACP)  (cytoplasm)
   Genes: ERR2221378.contigs.RAST.CDS.879

85. enoyl-[acyl-carrier-protein] reductase (NADH) (n-C18:0), EC 1.3.1.9
   H+ + NADH + trans-octadec-2-enoyl-[acyl-carrier protein] -> NAD+ + Octadecanoyl-ACP (n-C18:0ACP)  (cytoplasm)
   Genes: ERR2221378.contigs.RAST.CDS.879

86. enoyl-[acyl-carrier-protein] reductase (NADH) (n-C4:0), EC 1.3.1.9
   But-2-enoyl-[acyl-carrier protein] + H+ + NADH -> Butyryl-ACP (n-C4:0ACP) + NAD+  (cytoplasm)
   Genes: ERR2221378.contigs.RAST.CDS.879

87. 4-methyl-trans-pent-2-enoyl-ACPNAD+ oxidoreductase (A-specific), EC 1.3.1.9
   4-methyl-trans-pent-2-enoyl-ACP + H+ + NADH -> 4-methyl-pentanoyl-ACP + NAD+  (cytoplasm)
   Genes: ERR2221378.contigs.RAST.CDS.879

88. enoyl-[acyl-carrier-protein] reductase (NADH) (n-C6:0), EC 1.3.1.9
   H+ + NADH + trans-Hex-2-enoyl-[acyl-carrier protein] -> Hexanoyl-ACP (n-C6:0ACP) + NAD+  (cytoplasm)
   Genes: ERR2221378.contigs.RAST.CDS.879

89. 6-methyl-trans-hept-2-enoyl-ACPNAD+ oxidoreductase (A-specific), EC 1.3.1.9
   6-methyl-trans-hept-2-enoyl-ACP + H+ + NADH -> 6-methyl-heptanoyl-ACP + NAD+  (cytoplasm)
   Genes: ERR2221378.contigs.RAST.CDS.879

90. enoyl-[acyl-carrier-protein] reductase (NADH) (n-C8:0), EC 1.3.1.9
   H+ + NADH + trans-Oct-2-enoyl-[acyl-carrier protein] -> NAD+ + Octanoyl-ACP (n-C8:0ACP)  (cytoplasm)
   Genes: ERR2221378.contigs.RAST.CDS.879

91. 8-methyl-trans-non-2-enoyl-ACPNAD+ oxidoreductase (A-specific), EC 1.3.1.9
   8-methyl-trans-non-2-enoyl-ACP + H+ + NADH -> 8-methyl-nonanoyl-ACP + NAD+  (cytoplasm)
   Genes: ERR2221378.contigs.RAST.CDS.879

92. 3-hydroxyacyl-CoA ((R)-3-hydroxybutanoyl-CoA), EC 4.2.1.55
   (R)-3-hydroxybutanoyl-CoA(4-) <-> crotonoyl-CoA(4-) + H2O  (cytoplasm)
   Genes: ERR2221378.contigs.RAST.CDS.2491

93. Fatty-Acid- Coenzyme A Ligase (Tetradecanoate), EC 6.2.1.3
   ATP + CoA + tetradecanoate (n-C14:0) -> AMP + Diphosphate + Tetradecanoyl-CoA (n-C14:0CoA)  (cytoplasm)
   Genes: ERR2221378.contigs.RAST.CDS.983 or ERR2221378.contigs.RAST.CDS.43 or ERR2221378.contigs.RAST.CDS.2098 or ERR2221378.contigs.RAST.CDS.2100

94. C160 Fatty Acid Activation, EC 6.2.1.3
   ATP + CoA + Hexadecanoate (n-C16:0) -> AMP + Palmitoyl-CoA (n-C16:0CoA) + Diphosphate  (cytoplasm)
   Genes: ERR2221378.contigs.RAST.CDS.983 or ERR2221378.contigs.RAST.CDS.2098 or ERR2221378.contigs.RAST.CDS.2100 or ERR2221378.contigs.RAST.CDS.43

95. Fatty-Acid- Coenzyme A Ligase (Hexadecenoate)
   ATP + CoA + Hexadecenoate (n-C16:1) <-> AMP + Hexadecenoyl-CoA (n-C16:1CoA) + Diphosphate  (cytoplasm)
   Genes: ERR2221378.contigs.RAST.CDS.43 or ERR2221378.contigs.RAST.CDS.2100 or ERR2221378.contigs.RAST.CDS.2098 or ERR2221378.contigs.RAST.CDS.983

96. C180 Fatty Acid Activation, EC 6.2.1.3
   ATP + CoA + octadecanoate (n-C18:0) -> AMP + Diphosphate + Stearoyl-CoA (n-C18:0CoA)  (cytoplasm)
   Genes: ERR2221378.contigs.RAST.CDS.2100 or ERR2221378.contigs.RAST.CDS.2098 or ERR2221378.contigs.RAST.CDS.43 or ERR2221378.contigs.RAST.CDS.983

97. C181 Fatty Acid Activation, EC 6.2.1.3
   ATP + CoA + octadecenoate (n-C18:1) -> AMP + Octadecenoyl-CoA (n-C18:1CoA) + Diphosphate  (cytoplasm)
   Genes: ERR2221378.contigs.RAST.CDS.983 or ERR2221378.contigs.RAST.CDS.2100 or ERR2221378.contigs.RAST.CDS.2098 or ERR2221378.contigs.RAST.CDS.43

98. fatty-acid--CoA ligase (ANTEISO15), EC 6.2.1.3
   ATP + CoA + Fatty acid (Anteiso-C15:0) <-> fa4coa,Anteiso-C15:0 CoA Anteisopentadecanoyl-CoA + AMP + Diphosphate  (cytoplasm)
   Genes: ERR2221378.contigs.RAST.CDS.2098 or ERR2221378.contigs.RAST.CDS.2100 or ERR2221378.contigs.RAST.CDS.43 or ERR2221378.contigs.RAST.CDS.983

99. fatty-acid--CoA ligase (ANTEISO17), EC 6.2.1.3
   ATP + CoA + Fatty acid (Anteiso-C17:0) <-> fa12coa,Anteiso-C17:0 CoA Anteisoheptadecanoyl-CoA + AMP + Diphosphate  (cytoplasm)
   Genes: ERR2221378.contigs.RAST.CDS.983 or ERR2221378.contigs.RAST.CDS.43 or ERR2221378.contigs.RAST.CDS.2100 or ERR2221378.contigs.RAST.CDS.2098

100. fatty-acid--CoA ligase (ISO14), EC 6.2.1.3
   ATP + CoA + Fatty acid (Iso-C14:0) <-> AMP + fa1coa,Iso-C14:0 CoA Isotetradecanoyl-CoA + Diphosphate  (cytoplasm)
   Genes: ERR2221378.contigs.RAST.CDS.983 or ERR2221378.contigs.RAST.CDS.2098 or ERR2221378.contigs.RAST.CDS.2100 or ERR2221378.contigs.RAST.CDS.43

101. fatty-acid--CoA ligase (ISO15), EC 6.2.1.3
   ATP + CoA + Fatty acid (Iso-C15:0) <-> AMP + fa3coa,Iso-C15:0 CoA Isopentadecanoyl-CoA + Diphosphate  (cytoplasm)
   Genes: ERR2221378.contigs.RAST.CDS.43 or ERR2221378.contigs.RAST.CDS.2100 or ERR2221378.contigs.RAST.CDS.2098 or ERR2221378.contigs.RAST.CDS.983

102. fatty-acid--CoA ligase (ISO16), EC 6.2.1.3
   ATP + CoA + Fatty acid (iso-C16:0) <-> AMP + fa6coa,Iso-C16:0 CoA Isohexadecanoyl-CoA + Diphosphate  (cytoplasm)
   Genes: ERR2221378.contigs.RAST.CDS.43 or ERR2221378.contigs.RAST.CDS.2100 or ERR2221378.contigs.RAST.CDS.2098 or ERR2221378.contigs.RAST.CDS.983

103. fatty-acid--CoA ligase (ISO17), EC 6.2.1.3
   ATP + CoA + Fatty acid (Iso-C17:0) <-> AMP + fa11coa, Iso-C17:0 CoA Isoheptadecanoyl-CoA + Diphosphate  (cytoplasm)
   Genes: ERR2221378.contigs.RAST.CDS.983 or ERR2221378.contigs.RAST.CDS.43 or ERR2221378.contigs.RAST.CDS.2098 or ERR2221378.contigs.RAST.CDS.2100